Vitamin B6 metabolism in Streptococcus mutans SA38
Subsystem of AGORA2 Streptococcus mutans SA38, a genome-scale metabolic model of Streptococcus mutans SA38, version 2.01. It holds 8 reactions and 9 genes.

- D-Erythrose 4-phosphate + Water + Nicotinamide adenine dinucleotide <-> 4-Phospho-D-erythronate + 2 proton + Nicotinamide adenine dinucleotide - reduced in the cytosol. Erythrose 4-phosphate dehydrogenase (EC 1.2.1.72), encoded by 857104.3.1598.peg.
- 4-Phospho-D-erythronate + Nicotinamide adenine dinucleotide <-> proton + Nicotinamide adenine dinucleotide - reduced + 2-Oxo-3-hydroxy-4-phosphobutanoate in the cytosol. Erythronate 4-phosphate (4per) dehydrogenase (EC 1.1.1.290), encoded by 857104.3.896_4.peg.
- L-glutamate + 2-Oxo-3-hydroxy-4-phosphobutanoate <-> 2-Oxoglutarate + O-Phospho-4-hydroxy-L-threonine in the cytosol. O-Phospho-4-hydroxy-L-threonine:2-oxoglutarate aminotransferase (EC 2.6.1.52), encoded by 857104.3.893.peg.
- Water + O-Phospho-4-hydroxy-L-threonine -> 4-Hydroxy-L-threonine + hydrogenphosphate in the cytosol. 4-Hydroxy-L-threonine synthase (EC 4.2.3.1), encoded by WP_002266379.1 or SMU103_RS01760.
- Glyceraldehyde 3-phosphate + L-glutamine + D-ribulose 5-phosphate(2-) -> L-glutamate + 3 Water + proton + hydrogenphosphate + Pyridoxal 5-phosphate in the cytosol. Pyridoxine biosynthesis glutamine amidotransferase (EC 2.4.2.-), no gene assigned.
- ATP + Pyridoxamine -> ADP + proton + Pyridoxamine 5-phosphate in the cytosol. Pyridoxamine Kinase (EC 2.7.1.35), encoded by SMU103_RS01020 or (WP_002262830.1 or SMU103_RS00975).
- ATP + Pyridoxal -> ADP + proton + Pyridoxal 5-phosphate in the cytosol. Pyridoxal Kinase (EC 2.7.1.35), encoded by 857104.3.1686_11.peg.
- ATP + Pyridoxine -> ADP + proton + Pyridoxine 5-phosphate in the cytosol. Pyridoxine Kinase (EC 2.7.1.35), encoded by SMU103_RS01020 or (SMU103_RS00975 or WP_002262830.1).

Genes: WP_002266379.1, SMU103_RS01760, 857104.3.1598.peg, 857104.3.893.peg, 857104.3.896_4.peg, SMU103_RS01020, WP_002262830.1, SMU103_RS00975, 857104.3.1686_11.peg